# Cardiolipin Biosynthesis CL(22:5(4Z,7Z,10Z,13Z,16Z)/18:1(9Z)/18:2(9Z,12Z)/18:2(9Z,12Z)) (SMP0241307)

Organism: Homo sapiens
Category: Metabolite Pathway / Metabolic

## Reactions among these elements
1. Dihydroxyacetone phosphate + NADH => Glycerol 3-phosphate + NAD; catalysed by Glycerol-3-phosphate dehydrogenase [NAD(+)], cytoplasmic (GPD1)
2. Osbondoyl-CoA + Glycerol 3-phosphate => Coenzyme A + LysoPA(22:5(4Z,7Z,10Z,13Z,16Z)/0:0); catalysed by Glycerol-3-phosphate acyltransferase (GPAM)
3. LysoPA(22:5(4Z,7Z,10Z,13Z,16Z)/0:0) + Oleoyl-CoA => PA(22:5(4Z,7Z,10Z,13Z,16Z)/18:1(9Z)) + Coenzyme A; catalysed by 1-Acyl-sn-glycerol-3-phosphate acyltransferase epsilon (AGPAT5)
4. Cytidine triphosphate + PA(22:5(4Z,7Z,10Z,13Z,16Z)/18:1(9Z)) => Pyrophosphate + CDP-DG(22:5(4Z,7Z,10Z,13Z,16Z)/18:1(9Z)); catalysed by Phosphatidate cytidylyltransferase 2 (CDS2)
5. CDP-DG(22:5(4Z,7Z,10Z,13Z,16Z)/18:1(9Z)) + Glycerol 3-phosphate => PGP(22:5(4Z,7Z,10Z,13Z,16Z)/18:1(9Z)) + Cytidine monophosphate; catalysed by CDP-diacylglycerol--glycerol-3-phosphate 3-phosphatidyltransferase, mitochondrial (PGS1)

## Proteins
Glycerol-3-phosphate dehydrogenase [NAD(+)], cytoplasmic (GPD1, P21695); 1-Acyl-sn-glycerol-3-phosphate acyltransferase epsilon (AGPAT5, Q9NUQ2); Phosphatidate cytidylyltransferase 2 (CDS2, O95674); CDP-diacylglycerol--glycerol-3-phosphate 3-phosphatidyltransferase, mitochondrial (PGS1, Q32NB8); Phosphatidylglycerophosphatase and protein-tyrosine phosphatase 1 (PTPMT1, Q8WUK0); Cardiolipin synthase (CRLS1, Q9UJA2); Glycerol-3-phosphate acyltransferase

## Genes in the diagram
GPAM

## Metabolites
CDP-DG(18:2(9Z,12Z)/18:2(9Z,12Z)); CDP-DG(22:5(4Z,7Z,10Z,13Z,16Z)/18:1(9Z)); Coenzyme A; Cytidine monophosphate; Cytidine triphosphate; Dihydroxyacetone phosphate; Glycerol 3-phosphate; Hydrogen Ion; LysoPA(22:5(4Z,7Z,10Z,13Z,16Z)/0:0); NAD; NADH; Oleoyl-CoA; Osbondoyl-CoA; PA(22:5(4Z,7Z,10Z,13Z,16Z)/18:1(9Z)); PG(16:0/16:0); PGP(22:5(4Z,7Z,10Z,13Z,16Z)/18:1(9Z)); Phosphate; Pyrophosphate; Water

## Summary
Cardiolipin (CL) is an important component of the inner mitochondrial membrane where it constitutes about 20% of the total lipid composition. It is essential for the optimal function of numerous enzymes that are involved in mitochondrial energy metabolism (Wikipedia). Cardiolipin biosynthesis occurs mainly in the mitochondria, but there also exists an alternative synthesis route for CDP-diacylglycerol that takes place in the endoplasmic reticulum. This second route may supplement this pathway. All membrane-localized enzymes are coloured dark green in the image. First, dihydroxyacetone phosphate (or glycerone phosphate) from glycolysis is used by the cytosolic enzyme glycerol-3-phosphate dehydrogenase [NAD(+)] to synthesize sn-glycerol 3-phosphate. Second, the mitochondrial outer membrane enzyme glycerol-3-phosphate acyltransferase esterifies an acyl-group to the sn-1 position of sn-glycerol 3-phosphate to form 1-acyl-sn-glycerol 3-phosphate (lysophosphatidic acid or LPA). Third, the enzyme 1-acyl-sn-glycerol-3-phosphate acyltransferase converts LPA into phosphatidic acid (PA or 1,2-diacyl-sn-glycerol 3-phosphate) by esterifying an acyl-group to the sn-2 position of the glycerol backbone. PA is then transferred to the inner mitochondrial membrane to continue cardiolipin synthesis. Fourth, magnesium-dependent phosphatidate cytidylyltransferase catalyzes the conversion of PA into CDP-diacylglycerol. Fifth, CDP-diacylglycerol--glycerol-3-phosphate 3-phosphatidyltransferase synthesizes phosphatidylglycerophosphate (PGP). Sixth, phosphatidylglycerophosphatase and protein-tyrosine phosphatase dephosphorylates PGP to form phosphatidylglycerol (PG). Last, cardiolipin synthase catalyzes the synthesis of cardiolipin by transferring a phosphatidyl group from a second CDP-diacylglycerol to PG. It requires a divalent metal cation cofactor.

## References
PMID 16678169, PMID 21173190, PMID 22409430, PMID 16460752, PMID 24549054, PMID 7772607, PMID 14702039, PMID 17974005